One subsystem of Path2Models BMID000000140640, a genome-scale metabolic model of Isosphaera pallida (strain ATCC 43644 / DSM 9630 / IS1B): 42 reactions and 64 genes.
The model assigns no subsystems; reactions are grouped by the KEGG pathway of their KEGG reaction, so a group may be only a fragment of its pathway. Arrows are two-way because the pipeline did not curate directions.

1. Acetyl-CoA:acetyl-CoA C-acetyltransferase, EC 2.3.1.16, 2.3.1.9
   CoA + acetoacetyl-CoA(4-) <-> 2 acetyl-CoA(4-)  (intracellular)
   Genes: Isop_2748

2. acetyl-CoA:enzyme N6-(dihydrolipoyl)lysine S-acetyltransferase, EC 2.3.1.12
   dihydrolipoylprotein + acetyl-CoA(4-) <-> CoA + [Dihydrolipoyllysine-residue acetyltransferase] S-acetyldihydrolipoyllysine  (intracellular)
   Genes: Isop_0843 or Isop_0046 or Isop_0310 or Isop_0841 or Isop_0842 or Isop_2794

3. R03270, EC 1.2.4.1
   H(+) + [Dihydrolipoyllysine-residue acetyltransferase] S-acetyldihydrolipoyllysine + Thiamine diphosphate <-> 2-Hydroxyethyl-ThPP + Enzyme N6-(lipoyl)lysine  (intracellular)
   Genes: Isop_0841 or Isop_0842 or Isop_0046 or Isop_0310 or Isop_0843 or Isop_2794

4. pyruvate:thiamin diphosphate acetaldehydetransferase (decarboxylating), EC 1.2.4.1, 2.2.1.6, 4.1.1.1
   H(+) + H(+) + pyruvate + Thiamine diphosphate <-> CO(2) + 2-Hydroxyethyl-ThPP  (intracellular)
   Genes: Isop_0841 or Isop_0842 or Isop_0284 or Isop_0933 or Isop_2596 or Isop_0046 or Isop_0310 or Isop_0843 or Isop_2794 or MetaCyc_GI5T_424_MONOMER or MetaCyc_GI5T_851_MONOMER or MetaCyc_GI5T_852_MONOMER

5. ATP:oxaloacetate carboxy-lyase (transphosphorylating;phosphoenolpyruvate-forming), EC 4.1.1.49
   CO(2) + ADP + phosphoenolpyruvate <-> ATP + oxaloacetate  (intracellular)
   Genes: Isop_3735 or MetaCyc_GI5T_3795_MONOMER

6. (S)-malate:NAD+ oxidoreductase, EC 1.1.1.299, 1.1.1.37, 1.1.1.38
   H(+) + NADH(2-) + oxaloacetate <-> NAD(+) + (S)-malate  (intracellular)
   Genes: Isop_3050 or MetaCyc_GI5T_1656_MONOMER or MetaCyc_GI5T_3099_MONOMER

7. (S)-malate hydro-lyase (fumarate-forming), EC 4.2.1.2
   H2O + fumarate(2-) <-> (S)-malate  (intracellular)
   Genes: Isop_2606 or MetaCyc_GI5T_2644_MONOMER

8. (S)-Lactate:oxaloacetate oxidoreductase, EC 1.1.99.7
   pyruvate + (S)-malate <-> (S)-lactate + oxaloacetate  (intracellular)
   Genes: Isop_1634

9. (S)-Lactate:NAD+ oxidoreductase, EC 1.1.1.27
   H(+) + NADH(2-) + pyruvate <-> (S)-lactate + NAD(+)  (intracellular)
   Genes: Isop_1634 or MetaCyc_GI5T_744_MONOMER

10. (S)-Lactate:ferricytochrome-c 2-oxidoreductase, EC 1.1.2.3
   2 H(+) + pyruvate + 2 ferrocytochrome c <-> (S)-lactate + 2 ferricytochrome c  (intracellular)
   Genes: Isop_1634

11. (S)-lactaldehyde:NAD+ oxidoreductase, EC 1.2.1.-, 1.2.1.21, 1.2.1.22
   H2O + (S)-lactaldehyde + NAD(+) <-> 2 H(+) + NADH(2-) + (S)-lactate  (intracellular)

12. Acetaldehyde:NAD+ oxidoreductase, EC 1.17.1.4, 1.2.1.18, 1.2.1.19, 1.2.1.21, 1.2.1.22, 1.2.1.24, 1.2.1.28, 1.2.1.3, 1.2.1.31, 1.2.1.32, 1.2.1.36, 1.2.1.39, 1.2.1.41, 1.2.1.46, 1.2.1.47, 1.2.1.48, 1.2.1.5, 1.2.1.69, 1.2.1.8, 1.5.1.12
   H2O + acetaldehyde + NAD(+) <-> 2 H(+) + NADH(2-) + acetate  (intracellular)
   Genes: Isop_1288 or Isop_3556 or MetaCyc_GI5T_128_MONOMER or MetaCyc_GI5T_686_MONOMER or MetaCyc_GI5T_1652_MONOMER or MetaCyc_GI5T_3611_MONOMER

13. ATP:acetate phosphotransferase, EC 2.7.2.1, 2.7.2.15
   acetyl phosphate(2-) + ADP <-> acetate + ATP  (intracellular)
   Genes: Isop_1628 or MetaCyc_GI5T_1650_MONOMER

14. ATP:acetate adenylyltransferase, EC 6.2.1.1
   H(+) + acetate + ATP <-> diphosphate(3-) + acetyl AMP  (intracellular)
   Genes: Isop_2641

15. acetyl adenylate:CoA acetyltransferase, EC 6.2.1.1
   H(+) + AMP + acetyl-CoA(4-) <-> CoA + acetyl AMP  (intracellular)
   Genes: Isop_2641

16. ATP:pyruvate,phosphate phosphotransferase, EC 2.7.9.1
   pyruvate + ATP + phosphate <-> H(+) + diphosphate(3-) + AMP + phosphoenolpyruvate  (intracellular)
   Genes: Isop_2818 or MetaCyc_GI5T_2860_MONOMER

17. ATP:pyruvate 2-O-phosphotransferase, EC 2.7.1.40
   pyruvate + ATP <-> H(+) + ADP + phosphoenolpyruvate  (intracellular)
   Genes: Isop_3731 or Isop_1641 or MetaCyc_GI5T_3791_MONOMER

18. NTP:pyruvate O2-phosphotransferase, EC 2.7.1.40
   pyruvate + ribonucleoside triphosphate <-> ribonucleoside diphosphate + phosphoenolpyruvate  (intracellular)
   Genes: Isop_3731

19. phosphate:oxaloacetate carboxy-lyase (adding phosphate;phosphoenolpyruvate-forming), EC 4.1.1.31
   H(+) + oxaloacetate + phosphate <-> CO(2) + H2O + phosphoenolpyruvate  (intracellular)
   Genes: Isop_3735

20. oxaloacetate carboxy-lyase (pyruvate-forming), EC 1.1.1.38, 1.1.1.40, 4.1.1.-, 4.1.1.3
   H(+) + oxaloacetate <-> CO(2) + pyruvate  (intracellular)
   Genes: Isop_1585 or Isop_0610 or MetaCyc_GI5T_1605_MONOMER

21. pyruvate:ferredoxin 2-oxidoreductase (CoA-acetylating), EC 1.2.7.-, 1.2.7.1
   H(+) + CO(2) + reduced ferredoxin + acetyl-CoA(4-) <-> CoA + oxidized ferredoxin + pyruvate  (intracellular)
   Genes: Isop_0046 or Isop_0310 or Isop_0841 or Isop_0842 or Isop_0843 or Isop_1388 or Isop_2794

22. Pyruvate:carbon-dioxide ligase (ADP-forming), EC 6.4.1.1
   pyruvate + ATP + bicarbonate <-> H(+) + oxaloacetate + ADP + phosphate  (intracellular)
   Genes: Isop_0610 or Isop_1585 or MetaCyc_GI5T_618_MONOMER

23. GTP:oxaloacetate carboxy-lyase (adding GTP;phosphoenolpyruvate-forming), EC 4.1.1.32
   H(+) + oxaloacetate + GTP <-> CO(2) + GDP(2-) + phosphoenolpyruvate  (intracellular)
   Genes: Isop_3735

24. ITP:oxaloacetate carboxy-lyase (adding ITP; phosphoenolpyruvate-forming), EC 4.1.1.32, 4.1.1.49
   H(+) + CO(2) + phosphoenolpyruvate + IDP <-> ITP(3-) + oxaloacetate  (intracellular)
   Genes: Isop_3735

25. (S)-malate:NADP+ oxidoreductase, EC 1.1.1.299, 1.1.1.82
   H(+) + oxaloacetate + NADPH <-> NADP(+) + (S)-malate  (intracellular)
   Genes: Isop_3050 or MetaCyc_GI5T_744_MONOMER

26. (S)-Malate:NADP+ oxidoreductase(oxaloacetate-decarboxylating), EC 1.1.1.38, 1.1.1.39, 1.1.1.40, 4.1.1.3
   CO(2) + pyruvate + NADPH <-> NADP(+) + (S)-malate  (intracellular)
   Genes: MetaCyc_GI5T_744_MONOMER

27. (S)-malate:NAD+ oxidoreductase (decarboxylating), EC 1.1.1.38, 1.1.1.39, 1.1.1.40, 4.1.1.3
   NAD(+) + (S)-malate <-> NADH(2-) + CO(2) + pyruvate  (intracellular)
   Genes: MetaCyc_GI5T_744_MONOMER

28. enzyme N6-(dihydrolipoyl)lysine:NAD+ oxidoreductase, EC 1.8.1.4
   H(+) + NADH(2-) + Enzyme N6-(lipoyl)lysine <-> dihydrolipoylprotein + NAD(+)  (intracellular)
   Genes: Isop_0046 or Isop_0310 or Isop_2794 or Isop_0044 or Isop_0045 or Isop_0416 or Isop_0417 or Isop_0418 or Isop_0841 or Isop_0842 or Isop_0843

29. acetaldehyde:NAD+ oxidoreductase (CoA-acetylating), EC 1.2.1.10
   H(+) + NADH(2-) + acetyl-CoA(4-) <-> CoA + acetaldehyde + NAD(+)  (intracellular)
   Genes: Isop_1630 or MetaCyc_GI5T_128_MONOMER or MetaCyc_GI5T_686_MONOMER or MetaCyc_GI5T_1652_MONOMER or MetaCyc_GI5T_3611_MONOMER

30. Acetaldehyde:NADP+ oxidoreductase, EC 1.2.1.3, 1.2.1.4, 1.2.1.5
   H2O + NADP(+) + acetaldehyde <-> 2 H(+) + acetate + NADPH  (intracellular)
   Genes: Isop_1288 or Isop_3556

31. diphosphate:acetate phosphotransferase, EC 2.7.2.12
   acetyl phosphate(2-) + phosphate <-> diphosphate(3-) + acetate  (intracellular)
   Genes: Isop_1628

32. Acetate:CoA ligase (ADP-forming), EC 6.2.1.13
   CoA + acetate + ATP <-> acetyl-CoA(4-) + ADP + phosphate  (intracellular)
   Genes: Isop_2641

33. acetyl-CoA:3-methyl-2-oxobutanoate C-acetyltransferase (thioester-hydrolysing, carboxymethyl-forming), EC 2.3.3.13, 4.1.3.12
   H2O + acetyl-CoA(4-) + 3-methyl-2-oxobutanoate <-> H(+) + CoA + (2S)-2-isopropylmalate(2-)  (intracellular)
   Genes: Isop_0095 or Isop_2669 or MetaCyc_GI5T_95_MONOMER or MetaCyc_GI5T_2707_MONOMER

34. Acetyl-CoA:formate C-acetyltransferase, EC 1.97.1.4, 2.3.1.54
   CoA + pyruvate <-> acetyl-CoA(4-) + formate  (intracellular)
   Genes: Isop_1388 or Isop_0046 or Isop_0310 or Isop_0841 or Isop_0842 or Isop_0843 or Isop_2794 or MetaCyc_GI5T_1403_MONOMER

35. Acetyl-CoA:carbon-dioxide ligase (ADP-forming), EC 6.4.1.2
   H(+) + malonyl-CoA(5-) + ADP + phosphate <-> acetyl-CoA(4-) + ATP + bicarbonate  (intracellular)
   Genes: Isop_1187 or Isop_2167 or Isop_2168 or Isop_3515

36. Acetyl-CoA hydrolase, EC 3.1.2.1
   H2O + acetyl-CoA(4-) <-> H(+) + CoA + acetate  (intracellular)
   Genes: MetaCyc_GI5T_1604_MONOMER

37. acetyl-CoA:phosphate acetyltransferase, EC 2.3.1.8
   CoA + acetyl phosphate(2-) <-> acetyl-CoA(4-) + phosphate  (intracellular)
   Genes: MetaCyc_GI5T_1646_MONOMER

38. (R)-Lactate:NAD+ oxidoreductase, EC 1.1.1.28
   H(+) + NADH(2-) + pyruvate <-> (R)-lactate + NAD(+)  (intracellular)
   Genes: Isop_2965 or MetaCyc_GI5T_3009_MONOMER

39. (R)-S-Lactoylglutathione hydrolase, EC 3.1.2.6
   H(+) + (R)-lactate + glutathione <-> (R)-S-lactoylglutathionate(1-) + H2O  (intracellular)
   Genes: Isop_0280

40. (R)-Lactaldehyde:NAD+ 2-oxidoreductase, EC 1.2.1.21, 1.2.1.23
   H2O + NAD(+) + (R)-lactaldehyde <-> 2 H(+) + NADH(2-) + (R)-lactate  (intracellular)

41. ATP:pyruvate,water phosphotransferase, EC 2.7.9.2
   H2O + pyruvate + ATP <-> 2 H(+) + AMP + phosphoenolpyruvate + phosphate  (intracellular)
   Genes: Isop_3731

42. Succinate:ubiquinone oxidoreductase, EC 1.3.5.1
   succinate(2-) + Ubiquinone <-> Ubiquinol + fumarate(2-)  (intracellular)
   Genes: Isop_0437 or Isop_0438 or Isop_0439

Subsystem: Pyruvate metabolism